37923.24 (emmamglass/ProbioticsAndWomensHealth): Pyruvate metabolism
Organism: Rothia kristinae
12 reactions and 19 genes.
The model file names no subsystems; reactions are grouped by the subsystem or pathway that their identifiers have in BiGG, VMH, KEGG or MetaCyc, so a group may be only a fragment of its pathway.
Gene identifiers with a prefix, such as rter:IDM49_04820, appear to be sequence matches in KEGG and can belong to other species.

- FAD + L-Malate ⇌ Oxaloacetate + FADH2 in the cytosol. (S)-Malate:(acceptor) oxidoreductase (EC 1.1.5.4), encoded by rter:IDM49_04820.
- (R)-S-Lactoylglutathione + H2O ⇌ GSH + H+ + D-Lactate in the cytosol. Glyoxalase Ii (EC 3.1.2.6), encoded by kyr:CVV65_11150 or adg:Adeg_0381 or apel:CA267_016620 or pof:GS400_07330.
- (R)-S-Lactoylglutathione ⇌ GSH + 2-Oxopropanal in the cytosol. (R)-S-Lactoylglutathione methylglyoxal-lyase (isomerizing) (EC 4.4.1.5), encoded by bsol:FSW04_24995 or paus:NCTC13651_00571.
- 2-Oxopropanal + H2O → H+ + D-Lactate in the cytosol. (R)-Lactate Hydro-Lyase (EC 4.2.1.130), encoded by mdx:BTO20_05165.
- NAD + D-Lactate ⇌ NADH + Pyruvate + H+ in the cytosol. D-Lactate Dehydrogenase (EC 1.1.1.28), encoded by blin:BLSMQ_0473.
- Ferricytochrome b1 + H2O + Pyruvate ⇌ Ferrocytochrome b1 + CO2 + Acetate + 2 H+ in the cytosol. Pyruvate:Ubiquinone Oxidoreductase (EC 1.2.5.1), encoded by aau:AAur_2010.
- Acetate + ATP → Acetyl adenylate + PPi in the cytosol. ATP:acetate adenylyltransferase (EC 6.2.1.1), encoded by krh:KRH_04560 or ati:AL072_28255 or arq:BWQ92_07755 or lok:Loa_02491.
- CoA + Acetyl adenylate ⇌ AMP + Acetyl-CoA + H+ in the cytosol. Acetyl Adenylate:Coa Acetyltransferase (EC 6.2.1.1), encoded by krh:KRH_04560 or ati:AL072_28255 or arq:BWQ92_07755 or lok:Loa_02491.
- NAD + L-Malate ⇌ NADH + CO2 + Pyruvate in the cytosol. 'malic' enzyme (EC 1.1.1.38, 1.1.1.39), encoded by ckp:ckrop_0541.
- 2 Cytochrome c3+ + L-Lactate ⇌ Pyruvate + 2 H+ + 2 Cytochrome c2+ in the cytosol. L-Lactate Dehydrogenase (Ferricytochrome) (EC 1.1.2.3), encoded by caqu:CAQU_03425 or spiu:SPICUR_03650.
- NTP + Pyruvate ⇌ NDP + Phosphoenolpyruvate + H+ in the cytosol. NTP:pyruvate O2-phosphotransferase (EC 2.7.1.40), encoded by rter:IDM49_06880.
- Acetylphosphate + H2O → Phosphate + Acetate + H+ in the cytosol. Acylphosphatase (EC 3.6.1.7), encoded by rter:IDM49_01840.